BPE_RA7 (Devlin-Moyer/macaw): siroheme biosynthesis
Organism: an organism or community that the file does not name
4 reactions and 1 gene.

1. uroporphyrin-III (C2)-methyltransferase;uroporphyrinogen-III (C2)-methyltransferase;uroporphyrinogen-III C-methyltransferase;S-adenosyl-L-methionine:uroporphyrinogen-III C-methyltransferase (UROPORIIIMETHYLTRANSA-RXN)
   S-adenosyl-L-methionine + uroporphyrinogen-III => S-adenosyl-L-homocysteine + precorrin-1 + H+  (system)
   Genes: BP1055

2. S-adenosyl-L-methionine:precorrin-1 C-methyltransferase;uroporphyrinogen-III (C7)-methyltransferase;uroporphyrin-III (C7)-methyltransferase (RXN-8675)
   precorrin-1 + S-adenosyl-L-methionine => S-adenosyl-L-homocysteine + precorrin-2  (system)
   Genes: BP1055

3. precorrin-2 dehydrogenase (DIMETHUROPORDEHYDROG-RXN), EC 1.3.1.76
   precorrin-2 + NAD+ => NADH + 2 H+ + sirohydrochlorin  (system)
   Genes: BP1055

4. sirohydrochlorin ferrochelatase (SIROHEME-FERROCHELAT-RXN), EC 4.99.1.4
   Fe2+ + sirohydrochlorin => 2 H+ + siroheme  (system)
   Genes: BP1055